Sulfur cycle - Pseudothermotoga lettingae
KEGG pathway tle01320
Organism: Pseudothermotoga lettingae (Prokaryotes > Bacteria > Thermotogota > Pseudothermotoga)
Derived from the reference map by orthology, which does not show that the pathway is active here.
Class: Pathway map

Sulfur is one of the six most common chemical elements CHNOPS that constitute living organisms. This map shows a biogeochemical cycle of sulfur compounds and how different microorganisms are responsible for chemical transformations under different environments including atmospheric, hydrospheric and lithospheric environments. Details of chemical reactions and responsible enzymes are shown in map00920 for Sulfur metabolism. Here chemical transformations are represented by KEGG modules, including sulfur reduction from elemental sulfur to hydrogen sulfide by sulfur-reducing bacteria and archaea, sulfide oxidation from hydrogen sulfide to elemental sulfur by sulfur-oxidizing phototrophs, sulfur oxidataion from thiosulfate to sulfate by sulfur-oxidizing chemotrophs, dissimilatory sulfate reduction by sulfate-reducing bacteria and archaea, and assimilatory sulfate reduction by both prokaryotes and eukaryotes excluding animals.

Reactions:
  Hydrogen sulfide => L-Cysteine. O-Acetyl-L-serine + Hydrogen sulfide <=> L-Cysteine + Acetate (R00897, EC 2.5.1.47). Catalysed by cysteine synthase: Tlet_0973.

Modules complete in this genome:
  Cysteine biosynthesis, serine => cysteine (M00021)
